One subsystem of AGORA2 Staphylococcus aureus PPUKM 377 2009, a genome-scale metabolic model of Staphylococcus aureus PPUKM 377 2009, version 2.01: 20 reactions and 19 genes.

- 5 Methyltetrahydropteroyltri L glutamate + S-Adenosyl-L-homocysteine + H+ <-> S-Adenosyl-L-methionine + Tetrahydropteroyltri L glutamate in the cytosol. Methyltransferase (EC 2.1.1.-), encoded by C768_RS0101650.
- S-Adenosyl-L-homocysteine + H2O <-> Adenosine + L-homocysteine in the cytosol. Adenosylhomocysteinase (EC 3.3.1.1), no gene assigned.
- L-homocysteine + L-serine -> L-cystathionine + H2O in the cytosol. Cystathionine Beta-Synthase (EC 4.2.1.22), encoded by 1235277.3.426_8.peg or 1235277.3.484_5.peg.
- L-cystathionine + H2O -> 2-Oxobutanoate + L-cysteine + Ammonium in the cytosol. Cystathionine G-Lyase (EC 4.4.1.1), encoded by C768_RS0102035.
- H2O + O-Succinyl-L-homoserine <-> 2-Oxobutanoate + H+ + Ammonium + Succinate in the cytosol. O-succinylhomoserine lyase (elimination), reversible (EC 4.2.99.9), encoded by C768_RS0101665.
- L-cysteine + O-Succinyl-L-homoserine <-> L-cystathionine + H+ + Succinate in the cytosol. O-succinylhomoserine lyase reversible (EC 4.2.99.9), encoded by C768_RS0101665.
- L-cystathionine + H2O -> L-homocysteine + Ammonium + Pyruvate in the cytosol. cystathionine b-lyase (EC 4.4.1.8), encoded by C768_RS0101660.
- 5-Methyltetrahydrofolate + L-homocysteine -> H+ + L-methionine + 5,6,7,8-Tetrahydrofolate in the cytosol. Methionine Synthase (EC 2.1.1.13), no gene assigned.
- ATP + H2O + L-methionine -> S-Adenosyl-L-methionine + phosphate + Diphosphate in the cytosol. Methionine Adenosyltransferase (EC 2.5.1.6), encoded by C768_RS0108535.
- L-Methionine Sulfoxide + Reduced thioredoxin <-> H2O + L-methionine + Oxidized thioredoxin in the cytosol. L-methionine-S-oxide reductase, reversible (EC 1.8.4.13, 1.8.4.14), encoded by C768_RS0112600 or C768_RS0106735.
- O-Acetyl-L-serine + Reduced thioredoxin + thiosulfate(2-) <-> Acetate + L-cysteine + H+ + Sulfite + Oxidized thioredoxin in the cytosol. cysteine synthase (Thiosulfate) (EC 2.5.1.47), encoded by C768_RS0102305.
- L-cysteine + H2O -> Hydrogen sulfide + Ammonium + Pyruvate in the cytosol. Cysteine Desulfhydrase (EC 4.4.1.1), encoded by C768_RS0102035 or C768_RS0101660.
- O-Acetyl-L-serine + Hydrogen sulfide -> Acetate + L-cysteine + H+ in the cytosol. cysteine synthase (EC 2.5.1.47), encoded by 1235277.3.426_8.peg or 1235277.3.484_5.peg.
- O-Acetyl-L-homoserine + L-cysteine -> Acetate + L-cystathionine + H+ in the cytosol. O-Acetyl-L-homoserine succinate-lyase (adding cysteine) (EC 2.5.1.48), encoded by 1235277.3.346.peg.
- 5 Methyltetrahydropteroyltri L glutamate + L-homocysteine -> L-methionine + Tetrahydropteroyltri L glutamate in the cytosol. 5 methyltetrahydropteroyltriglutamate homocysteine S methyltransferase (EC 2.1.1.14), encoded by 1235277.3.343_18.peg.
- S-Adenosyl-L-homocysteine + H2O <-> Adenine + S-Ribosyl-L-homocysteine in the cytosol. S-adenosylhomocysteine nucleosidase reversible (EC 3.2.2.9), encoded by C768_RS0107625 and C768_RS0107625.
- S-Ribosyl-L-homocysteine -> 4,5-dihydroxy-2,3-pentanedione + L-homocysteine in the cytosol. S-ribosylhomocysteine cleavage enzyme (EC 4.4.1.21), encoded by C768_RS0109995.
- Acetyl-CoA + L-homoserine <-> O-Acetyl-L-homoserine + CoA in the cytosol. homoserine O-trans-acetylase (EC 2.3.1.31), encoded by 1235277.3.27.peg.
- Acetyl-CoA + L-serine -> O-Acetyl-L-serine + CoA in the cytosol. Serine acetyltransferase (EC 2.3.1.30), encoded by 1235277.3.1370_3.peg or 1235277.3.501_1.peg.
- L-serine -> Ammonium + Pyruvate in the cytosol. L-Serine Ammonia-Lyase Ec:4.3.1.17, encoded by C768_RS0111945 and C768_RS0111940.

Subsystem: Methionine and cysteine metabolism